glycolysis III (from glucose) in Streptococcus sp. M143
Subsystem of Generated by homology with MetaCyc database (JunGeng/Microbiota-D3), a genome-scale metabolic model of Streptococcus sp. M143. It holds 10 reactions and 11 genes.

1. 2,3-bisphosphoglycerate-dependent phosphoglycerate mutase (RXN-15513), EC 5.4.2.11
   2-phospho-D-glycerate <=> 3-phospho-D-glycerate  (system)
   Genes: WP_000240121.1

2. phosphoglycerate kinase;3-phosphoglycerate kinase (PHOSGLYPHOS-RXN), EC 2.7.2.3
   ATP + 3-phospho-D-glycerate <=> ADP + 3-phospho-D-glyceroyl-phosphate  (system)
   Genes: WP_001096778.1

3. glyceraldehyde-3-phosphate dehydrogenase;NAD-dependent glyceraldehyde-3-phosphate dehydrogenase;NAD+-dependent glyceraldehyde-3-phosphate dehydrogenase;glyceraldehyde 3-phosphate dehydrogenase (GAPOXNPHOSPHN-RXN), EC 1.2.1.12
   D-glyceraldehyde 3-phosphate + NAD+ + phosphate <=> 3-phospho-D-glyceroyl-phosphate + NADH + H+  (system)
   Genes: WP_000260669.1

4. glucokinase;alpha-D-glucopyranose 6-kinase;ATP:D-glucose 6-phosphotransferase;hexokinase (GLUCOKIN-RXN), EC 2.7.1.1, 2.7.1.2
   ATP + D-Glucose => ADP + D-glucose-6-phosphate + H+  (system)
   Genes: WP_000078548.1 or WP_000150267.1

5. phosphohexose isomerase;phosphoglucose isomerase;glucose-6-phosphate isomerase;Glucose-6-phosphate isomerase;glucose 6-phosphate isomerase (PGLUCISOM-RXN), EC 5.3.1.9
   D-glucose-6-phosphate <=> beta-D-fructofuranose 6-phosphate  (system)
   Genes: WP_000018244.1

6. 6-phosphofructokinase;6-phosphofructose kinase (6PFRUCTPHOS-RXN), EC 2.7.1.11
   ATP + beta-D-fructofuranose 6-phosphate => ADP + beta-D-fructose 1,6-bisphosphate + H+  (system)
   Genes: WP_000820884.1

7. fructose-bisphosphate aldolase;fructose-1,6-bisphosphate aldolase;D-fructose-1,6-bisphosphate D-glyceraldehyde-3-phosphate-lyase (glycerone-phosphate-forming);fructose bisphosphate aldolase;D-fructose 1,6-bisphosphate aldolase (F16ALDOLASE-RXN), EC 4.1.2.13
   beta-D-fructose 1,6-bisphosphate <=> glycerone phosphate + D-glyceraldehyde 3-phosphate  (system)
   Genes: WP_001019005.1

8. triose phosphate isomerase;D-glyceraldehyde-3-phosphate aldose-ketose-isomerase;triosephosphate isomerase;triose-phosphate isomerase (TRIOSEPISOMERIZATION-RXN), EC 5.3.1.1
   D-glyceraldehyde 3-phosphate <=> glycerone phosphate  (system)
   Genes: WP_000087899.1

9. enolase;phosphoglycerate enolase;phosphopyruvate hydratase (2PGADEHYDRAT-RXN), EC 4.2.1.11
   2-phospho-D-glycerate <=> phosphoenolpyruvate + H2O  (system)
   Genes: WP_000022821.1

10. pyruvate kinase (PEPDEPHOS-RXN), EC 2.7.1.40
   ADP + phosphoenolpyruvate + H+ => ATP + pyruvate  (system)
   Genes: WP_001042830.1

Genes: WP_000240121.1, WP_000078548.1, WP_000150267.1, WP_000260669.1, WP_001019005.1, WP_000820884.1, WP_000022821.1, WP_000087899.1, WP_001096778.1, WP_000018244.1, WP_001042830.1